Soybean_GSMM (LucianaMartins26/DielModels): morphine biosynthesis
Organism: an organism or community that the file does not name
8 reactions and 44 genes.
The model file names no subsystems; reactions are grouped by the subsystem or pathway that their identifiers have in BiGG, VMH, KEGG or MetaCyc, so a group may be only a fragment of its pathway.

reaction | equation | compartment | EC | gene rule | PMID
1.1.1.248-RXN_c: salutaridinol:NADP+ 7-oxidoreductase | NADP+ + salutaridinol → NADPH + H+ + salutaridine | cytosol | - | GN7V-65786 | -
2.3.1.150-RXN_c: Acetyl-CoA:salutaridinol 7-O-acetyltransferase | acetyl-CoA + salutaridinol → 7-O-acetylsalutaridinol + CoA | cytosol | - | GN7V-65502 or GN7V-52279 | -
RXN-8144_c: rxn11618 | 7-O-acetylsalutaridinol → Acetate + thebaine + H+ | cytosol | - | - | -
RXN-8147_c: rxn03475 | 2-oxoglutarate + thebaine + oxygen → CO2 + neopinone + formaldehyde + succinate | cytosol | - | GN7V-64874 or GN7V-42825 or GN7V-46482 or GN7V-48036 or GN7V-48075 or GN7V-50371 or GN7V-53597 or GN7V-53836 or GN7V-54166 or GN7V-54703 or GN7V-56879 or GN7V-57865 or GN7V-59666 or GN7V-59801 or GN7V-60319 or GN7V-61780 | -
RXN-8150_c: rxn03474 | neopinone → codeinone | cytosol | - | - | -
RXN-8149_c: rxn03476 | 2-oxoglutarate + thebaine + oxygen → CO2 + oripavine + formaldehyde + succinate | cytosol | - | GN7V-44910 or GN7V-64864 or GN7V-65485 or GN7V-65914 or GN7V-66337 or GN7V-66459 or GN7V-41033 or GN7V-41289 or GN7V-41882 or GN7V-44689 or GN7V-45458 or GN7V-46992 or GN7V-49200 or GN7V-49657 or GN7V-50490 or GN7V-51774 or GN7V-53662 or GN7V-53959 or GN7V-58689 or GN7V-59286 or GN7V-60602 or GN7V-61021 or GN7V-61088 or GN7V-63519 or GN7V-63525 | -
RXN-8151_c: rxn02627 | 2-oxoglutarate + oripavine + oxygen → CO2 + formaldehyde + morphinone + succinate | cytosol | - | GN7V-64874 or GN7V-42825 or GN7V-46482 or GN7V-48036 or GN7V-48075 or GN7V-50371 or GN7V-53597 or GN7V-53836 or GN7V-54166 or GN7V-54703 or GN7V-56879 or GN7V-57865 or GN7V-59666 or GN7V-59801 or GN7V-60319 or GN7V-61780 | -
RXN-8152_c: CODM | 2-oxoglutarate + codeine + oxygen → CO2 + formaldehyde + morphine + succinate | cytosol | - | GN7V-44910 or GN7V-64864 or GN7V-65485 or GN7V-65914 or GN7V-66337 or GN7V-66459 or GN7V-41033 or GN7V-41289 or GN7V-41882 or GN7V-44689 or GN7V-45458 or GN7V-46992 or GN7V-49200 or GN7V-49657 or GN7V-50490 or GN7V-51774 or GN7V-53662 or GN7V-53959 or GN7V-58689 or GN7V-59286 or GN7V-60602 or GN7V-61021 or GN7V-61088 or GN7V-63519 or GN7V-63525 | -